Monoterpenoid biosynthesis in Ehrlichia chaffeensis str. Osceola
Subsystem of 1249654.3 (emmamglass/PATHGENN), a genome-scale metabolic model of Ehrlichia chaffeensis str. Osceola. It holds 3 reactions and 1 gene.
The model file names no subsystems; reactions are grouped by the subsystem or pathway that their identifiers have in BiGG, VMH, KEGG or MetaCyc, so a group may be only a fragment of its pathway.

1. (-)-Limonene,NADPH:oxygen oxidoreductase (6-hydroxylating) (rxn01786_c), EC 1.14.13.48
   Limonene + NADPH + O2 + H+ => (-)-trans-Carveol + H2O + NADP  (cytosol)
   Genes: ag:AAC25032

2. Carveol Dehydrogenase (rxn19263_c), EC 1.1.1.243
   NADP + (-)-trans-Carveol <=> Carvol + NADPH + H+  (cytosol)
   Genes: ag:AAC25032

3. (-)-Limonene,NADPH:oxygen oxidoreductase (7-hydroxylating) (rxn01788_c), EC 1.14.13.49
   NADPH + O2 + H+ + Limonene => Perillyl alcohol + H2O + NADP  (cytosol)
   Genes: ag:AAC25032